One subsystem of AGORA2 Lactobacillus salivarius NIAS840, a genome-scale metabolic model of Lactobacillus salivarius NIAS840, version 2.01: 4 reactions and 9 genes.
Reactions are grouped by the subsystem they have in other AGORA2 strains.

reaction | equation | compartment | EC | gene rule | PMID
CDP-3,6-dideoxy-D-glucose 2-epimerase | CDP-3,6-dideoxy-D-glucose <=> CDP-3,6-dideoxy-D-mannose | cytoplasm | - | WP_034990249.1 or NIAS840_RS01365 | -
Glucose-1-Phosphate Thymidylyltransferase | dTTP + D-Glucose 1-phosphate + H+ => dTDP-glucose(2-) + Diphosphate | cytoplasm | 2.7.7.24 | NIAS840_RS02810 or WP_003705477.1 | -
DTDPglucose 4, 6-Dehydratase | dTDP-glucose(2-) => dTDP-4-dehydro-6-deoxy-alpha-D-glucose(2-) + H2O | cytoplasm | 4.2.1.46 | NIAS840_RS02730 or NIAS840_RS02800 or WP_003705475.1 | -
ATP:D-ribose-5-phosphate 1-phosphotransferase | ATP + alpha-D-Ribose 5-phosphate <=> ADP + H+ + D-Ribose 1,5-bisphosphate | cytoplasm | - | NIAS840_RS05290 or PTA89_RS03320 | -

Subsystem: Nucleotide sugar metabolism